One subsystem of output_orthofinder_from_HS (PaulineGHG/aucomana), a genome-scale metabolic model of an organism or community that the file does not name: 3 reactions and 4 genes.

1. adenine deaminase
   H+ + adenine + H2O -> ammonium + hypoxanthine  (cytosol)
   Genes: ECIAI1_3841

2. hypoxanthine phosphoribosyltransferase
   hypoxanthine + 5-phospho-α-D-ribose 1-diphosphate -> IMP + diphosphate  (cytosol)
   Genes: (ECIAI1_0123) or (ECIAI1_0277)

3. adenine phosphoribosyltransferase
   adenine + 5-phospho-α-D-ribose 1-diphosphate -> AMP + diphosphate  (cytosol)
   Genes: ECIAI1_0472

Genes: ECIAI1_3841, ECIAI1_0472, ECIAI1_0123, ECIAI1_0277

Subsystem: adenine salvage